One subsystem of SRR9206247.asm1 (Gibbons-Lab/2021_microbiome_course_data), a genome-scale metabolic model of an organism or community that the file does not name: 5 reactions and 3 genes.
The model file names no subsystems; reactions are grouped by the subsystem or pathway that their identifiers have in BiGG, VMH, KEGG or MetaCyc, so a group may be only a fragment of its pathway.

1. Dehydroglycine Hydratase
   Dehydroglycine + H2O + H+ -> Glyoxylate + Ammonium  (cytosol)
   Genes: none (spontaneous)

2. Glyoxalate carboligase, EC 4.1.1.47
   2 Glyoxylate + H+ -> 2-Hydroxy-3-oxopropanoate + CO2  (cytosol)
   Genes: k141_9_35

3. Glycolate dehydrogenase (NAD), EC 1.1.1.26, 1.1.1.29, 1.1.1.79
   Glyoxylate + H+ + Nicotinamide adenine dinucleotide - reduced -> Glycolate + Nicotinamide adenine dinucleotide  (cytosol)
   Genes: k141_75_89

4. Glycolate dehydrogenase (NADP), EC 1.1.1.79
   Glyoxylate + H+ + Nicotinamide adenine dinucleotide phosphate - reduced -> Glycolate + Nicotinamide adenine dinucleotide phosphate  (cytosol)
   Genes: k141_75_89

5. Glycerate kinase, EC 2.7.1.31
   ATP + (R)-Glycerate -> 3-Phospho-D-glycerate + ADP + H+  (cytosol)
   Genes: k141_96_51

Genes: k141_9_35, k141_96_51, k141_75_89

Subsystem: Glyoxylate Metabolism